Generated from BioCyc Pathway/Genome Database (bernardnguyen/RetSynth): 1,4-dichlorobenzene degradation
Organism: an organism or community that the file does not name
5 reactions and 8 genes.

- 1,4-dichlorobenzene + oxygen + NADH + H+ -> 3,6-dichloro-cis-1,2-dihydroxycyclohexa-3,5-diene + NAD+ in the CCO-CYTOSOL. rxn03729 (EC 1.14.12.-), encoded by (G-10977 and G-10976 and G-10978 and G-10979) or ().
- 3,6-dichloro-cis-1,2-dihydroxycyclohexa-3,5-diene + NAD+ <-> 3,6-dichlorocatechol + NADH + H+ in the CCO-CYTOSOL. rxn03698, encoded by (G-10987) or ().
- 3,6-dichlorocatechol + oxygen -> 2 H+ + 2,5-dichloro-cis,cis-muconate in the CCO-CYTOSOL. rxn03709, encoded by (G-10988) or ().
- 2,5-dichloro-cis,cis-muconate <-> 2-chloro-trans-dienelactone + chloride in the CCO-CYTOSOL. rxn03693, encoded by (G-10991) or ().
- 2-chloro-trans-dienelactone + H2O <-> H+ + 2-chloromaleylacetate in the CCO-CYTOSOL. DIENELACHYDRO-RXN, encoded by (G-10992) or ().

Genes: G-10977, G-10976, G-10978, G-10979, G-10988, G-10991, G-10992, G-10987